One subsystem of blankName (saracardoso/Metabolic_Models), a genome-scale metabolic model of Homo sapiens: 32 reactions and 24 genes.

reaction | equation | compartment | EC | gene rule | PMID
MAR00815 | LacCer pool + UDP-N-acetyl-D-galactosamine → GA2 + H+ + UDP | cytosol | 2.4.1.92 | B4GALNT1 | - Closed in the default model.
MAR00816 | GA2 + UDP-galactose → GA1 + H+ + UDP | cytosol | 2.4.1.62 | B3GALT4 | -
MAR00817 | CMP-N-acetylneuraminate + GA1 → CMP + GM1b + H+ | cytosol | 2.4.99.4 | ST3GAL1 or ST3GAL4 or ST3GAL2 | - Closed in the default model.
MAR00822 | CMP-N-acetylneuraminate + GM1b → CMP + GD1c + H+ | cytosol | 2.4.99.- | ST8SIA5 | - Closed in the default model.
MAR00823 | CMP-N-acetylneuraminate + GM1b → CMP + GD1a + H+ | cytosol | 2.4.99.-, 2.4.99.7 | ST6GALNAC5 or ST6GALNAC4 or ST6GALNAC6 or ST6GALNAC3 | - Closed in the default model.
MAR00838 | GD1a + H2O → GM1 + N-acetylneuraminate | cytosol | 3.2.1.18 | NEU2 or NEU3 or NEU4 or NEU1 | - Closed in the default model.
MAR00830 | GM1 + H2O → galactose + GM2 | cytosol | 3.2.1.23 | LCT and GLB1L and GLB1 and TMPPE | - Closed in the default model.
MAR00828 | GM2 + H2O → GM3 + N-acetylgalactosamine | cytosol | 3.2.1.52 | HEXB or HEXD or HEXA | - Closed in the default model.
MAR00825 | GM3 + H2O → LacCer pool + N-acetylneuraminate | cytosol | 3.2.1.18 | NEU2 or NEU3 or NEU4 or NEU1 | - Closed in the default model.
MAR00824 | CMP-N-acetylneuraminate + LacCer pool → CMP + GM3 + H+ | cytosol | 2.4.99.9 | ST3GAL5 | -
MAR00827 | GM3 + UDP-N-acetyl-D-galactosamine → GM2 + H+ + UDP | cytosol | 2.4.1.92 | B4GALNT1 | -
MAR00829 | GM2 + UDP-galactose → GM1 + H+ + UDP | cytosol | 2.4.1.62 | B3GALT4 | -
MAR00837 | CMP-N-acetylneuraminate + GM1 → CMP + GD1a + H+ | cytosol | 2.4.99.4 | ST3GAL1 or ST3GAL4 or ST3GAL2 | -
MAR00839 | CMP-N-acetylneuraminate + GD1a → CMP + GT1a + H+ | cytosol | 2.4.99.- | ST8SIA5 | - Closed in the default model.
MAR00854 | CMP-N-acetylneuraminate + GT1a → CMP + GQ1b + H+ | cytosol | 2.4.99.8 | ST8SIA1 | -
MAR00847 | GQ1b + H2O → GT1b + N-acetylneuraminate | cytosol | 3.2.1.18 | NEU2 or NEU3 or NEU4 or NEU1 | - Closed in the default model.
MAR00845 | GT1b + H2O → GD1b + N-acetylneuraminate | cytosol | 3.2.1.18 | NEU2 or NEU3 or NEU4 or NEU1 | - Closed in the default model.
MAR00844 | CMP-N-acetylneuraminate + GD1b → CMP + GT1b + H+ | cytosol | 2.4.99.4 | ST3GAL1 or ST3GAL4 or ST3GAL2 | - Closed in the default model.
MAR00846 | CMP-N-acetylneuraminate + GT1b → CMP + GQ1b + H+ | cytosol | 2.4.99.- | ST8SIA5 | - Closed in the default model.
MAR00848 | CMP-N-acetylneuraminate + GT1b → CMP + GQ1balpha + H+ | cytosol | 2.4.99.- | ST6GALNAC6 | -
MAR00853 | CMP-N-acetylneuraminate + GD1a → CMP + GT1b + H+ | cytosol | 2.4.99.8 | ST8SIA1 | -
MAR00852 | CMP-N-acetylneuraminate + GM1 → CMP + GD1b + H+ | cytosol | 2.4.99.8 | ST8SIA1 | -
MAR00850 | GM2 + H2O → GA2 + N-acetylneuraminate | cytosol | 3.2.1.18 | NEU2 or NEU3 or NEU4 or NEU1 | - Closed in the default model.
MAR00821 | GA2 + H2O → LacCer pool + N-acetylgalactosamine | cytosol | 3.2.1.52 | HEXB or HEXD or HEXA | - Closed in the default model.
MAR00849 | CMP-N-acetylneuraminate + GA2 → CMP + GM2 + H+ | cytosol | 2.4.99.9 | ST6GALNAC2 or ST3GAL5 | - Closed in the default model.
MAR00851 | CMP-N-acetylneuraminate + GM2 → CMP + GD2 + H+ | cytosol | 2.4.99.8 | ST8SIA1 | -
MAR00843 | GD2 + UDP-galactose → GD1b + H+ + UDP | cytosol | 2.4.1.62 | B3GALT4 | -
MAR00841 | CMP-N-acetylneuraminate + GM3 → CMP + GD3 + H+ | cytosol | 2.4.99.8 | ST8SIA1 | -
MAR00842 | GD3 + UDP-N-acetyl-D-galactosamine → GD2 + H+ + UDP | cytosol | 2.4.1.92 | B4GALNT1 | - Closed in the default model.
MAR00855 | CMP-N-acetylneuraminate + GD3 → CMP + GT3 + H+ | cytosol | 2.4.99.8, 2.4.99.- | ST8SIA5 or ST8SIA1 | - Closed in the default model.
MAR00819 | GA1 + H2O → GA2 + galactose | cytosol | 3.2.1.23 | LCT and GLB1L and GLB1 and TMPPE | -
MAR00820 | CMP-N-acetylneuraminate + GA1 → CMP + GM1 + H+ | cytosol | 2.4.99.9 | ST3GAL5 | -

Genes: B4GALNT1, B3GALT4, ST3GAL1, ST3GAL4, ST3GAL2, LCT, GLB1L, GLB1, TMPPE, ST3GAL5, HEXB, HEXD, HEXA, ST8SIA5, ST6GALNAC5, ST6GALNAC4, ST6GALNAC6, ST6GALNAC3, NEU2, NEU3, NEU4, NEU1, ST8SIA1, ST6GALNAC2

Subsystem: Glycosphingolipid biosynthesis-ganglio series